Central Metabolism in Reyranella massiliensis 521
Subsystem of EMBL GEMs Reyranella massiliensis 521, a genome-scale metabolic model of Reyranella massiliensis 521. It holds 5 reactions and 6 genes.
The model file names no subsystems; reactions are grouped by the subsystem or pathway that their identifiers have in BiGG, VMH, KEGG or MetaCyc, so a group may be only a fragment of its pathway.

1. Glycerol-3-phosphate dehydrogenase (FAD) (G3PD), EC 1.1.99.5
   FAD + Glycerol 3-phosphate → Dihydroxyacetone phosphate + FADH2  (cytosol)
   Genes: WP_043285953.1

2. Gamma-hydroxybutyrate dehydrogenase (NADPH) (GHBDHy), EC 1.1.1.-, 1.1.1.
   H+ + NADPH + Succinic semialdehyde ⇌ Gamma-hydroxybutyrate + NADP+  (cytosol)
   Genes: WP_020695650.1

3. Inositol 2-dehydrogenase (INS2D), EC 1.1.1.18
   Myo-Inositol + NAD+ → H+ + NADH + 2-Inosose  (cytosol)
   Genes: WP_020696865.1

4. 3-oxoacid CoA-transferase (Succinyl-CoA: acetoacetate) (OCOAT1), EC 2.8.3.5
   Acetoacetate + Succinyl-CoA → Acetoacetyl-CoA + Succinate  (cytosol)
   Genes: WP_020698538.1 or WP_020698539.1 or (WP_020698538.1 and WP_020698539.1)

5. Pyruvate,phosphate dikinase. (PPDK), EC 2.7.9.1
   ATP + Phosphate + Pyruvate → AMP + H+ + Phosphoenolpyruvate + Diphosphate  (cytosol)
   Genes: WP_020697294.1